Fatty acid elongation in Yarrowia lipolytica
Subsystem of Genome-scale model of Yarrowia lipolytica W29 (yhong075-sketch/iyali26_gem), a genome-scale metabolic model of Yarrowia lipolytica. It holds 34 reactions and 6 genes.

1. fatty-acid--CoA ligase (decanoate) (R297), EC 6.2.1.3, 6.2.1.2
   CoA + ATP + decanoate → decanoyl-CoA + AMP + diphosphate  (peroxisome)
   Genes: YALI1_E19172g [YALI1E19172g]

2. fatty-acid--CoA ligase (dodecanoate) (R298)
   CoA + ATP + laurate → lauroyl-CoA + AMP + diphosphate  (peroxisome)
   Genes: YALI1_E19172g [YALI1E19172g]

3. fatty-acid--CoA ligase (hexadecanoate) (R299), EC 6.2.1.3
   CoA + ATP + palmitate → palmitoyl-CoA + AMP + diphosphate  (peroxisome)
   Genes: YALI1_E19172g [YALI1E19172g]

4. fatty-acid--CoA ligase (octanoate) (R300), EC 6.2.1.3, 6.2.1.2, 6.2.1.1
   CoA + ATP + octanoate → octanoyl-CoA + AMP + diphosphate  (peroxisome)
   Genes: YALI1_E19172g [YALI1E19172g]

5. fatty-acid--CoA ligase (tetradecanoate) (R301), EC 6.2.1.3, 6.2.1.-
   CoA + ATP + myristate → myristoyl-CoA + AMP + diphosphate  (peroxisome)
   Genes: YALI1_E19172g [YALI1E19172g]

6. elongase I (3-oxotetradecanoyl-CoA) (R1406), EC 2.3.1.199, 2.3.1.-
   lauroyl-CoA + malonyl-CoA → CoA + CO2 + 3-oxotetradecanoyl-CoA  (endosomal membrane)
   Genes: YALI1_B26350g [YALI1B26350g]

7. B-ketoacyl-CoA reductase ((S)-3-hydroxytetradecanoyl-CoA) (R1413), EC 1.1.1.330
   H+_p+1 + 3-oxotetradecanoyl-CoA + NADPH → NADP(+)_C21H28N7O17P3 + (S)-3-hydroxytetradecanoyl-CoA  (endosomal membrane)
   Genes: COBRAProtein882 [YALI1A06453g]

8. B-hydroxyacyl-CoA dehydratase (trans-tetradec-2-enoyl-CoA) (R1420), EC 4.2.1.74, 4.2.1.134
   (S)-3-hydroxytetradecanoyl-CoA ⇌ H2O + trans-tetradec-2-enoyl-CoA + 4 H+_p+1  (endosomal membrane)
   Genes: YALI1_F15781g [YALI1F15781g]

9. trans-2-enoyl-CoA reductase (n-C14:0CoA) (R1427), EC 1.3.1.93
   5 H+_p+1 + NADPH + trans-tetradec-2-enoyl-CoA → myristoyl-CoA + NADP(+)_C21H28N7O17P3  (endosomal membrane)
   Genes: YALI1_A05116g [YALI1A05116g]

10. elongase I (3-oxopalmitoyl-CoA) (R1407), EC 2.3.1.199, 2.3.1.-
   malonyl-CoA + myristoyl-CoA → 4 H+_p+1 + CoA + CO2 + 3-oxopalmitoyl-CoA  (endosomal membrane)
   Genes: YALI1_B26350g [YALI1B26350g]

11. B-ketoacyl-CoA reductase ((S)-3-hydroxypalmitoyl-CoA) (R1414), EC 1.1.1.330
   5 H+_p+1 + 3-oxopalmitoyl-CoA + NADPH → NADP(+)_C21H28N7O17P3 + (S)-3-hydroxypalmitoyl-CoA  (endosomal membrane)
   Genes: COBRAProtein882 [YALI1A06453g]

12. B-hydroxyacyl-CoA dehydratase (trans-hexadec-2-enoyl-CoA) (R1421), EC 4.2.1.74, 4.2.1.134
   (S)-3-hydroxypalmitoyl-CoA ⇌ H2O + trans-hexadec-2-enoyl-CoA  (endosomal membrane)
   Genes: YALI1_F15781g [YALI1F15781g]

13. trans-2-enoyl-CoA reductase (n-C16:0CoA) (R1428), EC 1.3.1.93
   H+_p+1 + NADPH + trans-hexadec-2-enoyl-CoA → palmitoyl-CoA + NADP(+)_C21H28N7O17P3  (endosomal membrane)
   Genes: YALI1_A05116g [YALI1A05116g]

14. elongase II (3-oxooctadecanoyl-CoA) (R1408), EC 2.3.1.199, 2.3.1.-
   malonyl-CoA + palmitoyl-CoA → CoA + CO2 + 3-oxooctadecanoyl-CoA  (endosomal membrane)
   Genes: YALI1_B26350g [YALI1B26350g]

15. B-ketoacyl-CoA reductase (3-hydroxyoctadecanoyl-CoA) (R1415), EC 1.1.1.330
   H+_p+1 + 3-oxooctadecanoyl-CoA + NADPH → NADP(+)_C21H28N7O17P3 + 3-hydroxyoctadecanoyl-CoA  (endosomal membrane)
   Genes: COBRAProtein882 [YALI1A06453g]

16. B-hydroxyacyl-CoA dehydratase (trans-octadec-2-enoyl-CoA) (R1422), EC 4.2.1.74, 4.2.1.134
   3-hydroxyoctadecanoyl-CoA ⇌ H2O + trans-octadec-2-enoyl-CoA  (endosomal membrane)
   Genes: YALI1_F15781g [YALI1F15781g]

17. trans-2-enoyl-CoA reductase (n-C18:0CoA) (R1429), EC 1.3.1.93
   H+_p+1 + NADPH + trans-octadec-2-enoyl-CoA → stearoyl-CoA + NADP(+)_C21H28N7O17P3  (endosomal membrane)
   Genes: YALI1_A05116g [YALI1A05116g]

18. elongase II or III (3-oxoicosanoyl-CoA) (R1409), EC 2.3.1.199, 2.3.1.-
   malonyl-CoA + stearoyl-CoA → CoA + CO2 + 3-oxoicosanoyl-CoA  (endosomal membrane)
   Genes: YALI1_B26350g [YALI1B26350g]

19. B-ketoacyl-CoA reductase (3-hydroxyicosanoyl-CoA) (R1416), EC 1.1.1.330
   H+_p+1 + 3-oxoicosanoyl-CoA + NADPH → NADP(+)_C21H28N7O17P3 + 3-hydroxyicosanoyl-CoA  (endosomal membrane)
   Genes: COBRAProtein882 [YALI1A06453g]

20. B-hydroxyacyl-CoA dehydratase (trans-icos-2-enoyl-CoA) (R1423), EC 4.2.1.74, 4.2.1.134
   3-hydroxyicosanoyl-CoA ⇌ H2O + trans-icos-2-enoyl-CoA  (endosomal membrane)
   Genes: YALI1_F15781g [YALI1F15781g]

21. trans-2-enoyl-CoA reductase (n-C20:0CoA) (R1430), EC 1.3.1.93
   H+_p+1 + NADPH + trans-icos-2-enoyl-CoA → icosanoyl-CoA + NADP(+)_C21H28N7O17P3  (endosomal membrane)
   Genes: YALI1_A05116g [YALI1A05116g]

22. elongase II or III (3-oxodocosanoyl-CoA) (R1410), EC 2.3.1.199, 2.3.1.-
   H+_p+1 + malonyl-CoA + icosanoyl-CoA → CoA + CO2 + 3-oxodocosanoyl-CoA  (endosomal membrane)
   Genes: YALI1_B26350g [YALI1B26350g]

23. B-ketoacyl-CoA reductase (3-hydroxydocosanoyl-CoA) (R1417), EC 1.1.1.330
   H+_p+1 + 3-oxodocosanoyl-CoA + NADPH → NADP(+)_C21H28N7O17P3 + 3-hydroxydocosanoyl-CoA  (endosomal membrane)
   Genes: COBRAProtein882 [YALI1A06453g]

24. B-hydroxyacyl-CoA dehydratase (trans-docos-2-enoyl-CoA) (R1424), EC 4.2.1.74, 4.2.1.134
   3-hydroxydocosanoyl-CoA ⇌ H2O + trans-docos-2-enoyl-CoA  (endosomal membrane)
   Genes: YALI1_F15781g [YALI1F15781g]

25. trans-2-enoyl-CoA reductase (n-C22:0CoA) (R1431), EC 1.3.1.93
   H+_p+1 + NADPH + trans-docos-2-enoyl-CoA → docosanoyl-CoA + NADP(+)_C21H28N7O17P3  (endosomal membrane)
   Genes: YALI1_A05116g [YALI1A05116g]

26. elongase II or III (3-oxotetracosanoyl-CoA) (R1411), EC 2.3.1.199, 2.3.1.-
   malonyl-CoA + docosanoyl-CoA → CoA + CO2 + 3-oxotetracosanoyl-CoA  (endosomal membrane)
   Genes: YALI1_B26350g [YALI1B26350g]

27. B-ketoacyl-CoA reductase (3-hydroxytetracosanoyl-CoA) (R1418), EC 1.1.1.330
   H+_p+1 + 3-oxotetracosanoyl-CoA + NADPH → NADP(+)_C21H28N7O17P3 + 3-hydroxytetracosanoyl-CoA  (endosomal membrane)
   Genes: COBRAProtein882 [YALI1A06453g]

28. B-hydroxyacyl-CoA dehydratase (trans-tetracos-2-enoyl-CoA) (R1425), EC 4.2.1.74, 4.2.1.134
   3-hydroxytetracosanoyl-CoA ⇌ H2O + trans-tetracos-2-enoyl-CoA  (endosomal membrane)
   Genes: YALI1_F15781g [YALI1F15781g]

29. trans-2-enoyl-CoA reductase (n-C24:0CoA) (R1432), EC 1.3.1.93
   H+_p+1 + NADPH + trans-tetracos-2-enoyl-CoA → tetracosanoyl-CoA + NADP(+)_C21H28N7O17P3  (endosomal membrane)
   Genes: YALI1_A05116g [YALI1A05116g]

30. elongase III (3-oxohexacosanoyl-CoA) (R1412), EC 2.3.1.199, 2.3.1.-
   malonyl-CoA + tetracosanoyl-CoA → CoA + CO2 + 3-oxohexacosanoyl-CoA  (endosomal membrane)
   Genes: YALI1_B26350g [YALI1B26350g]

31. B-ketoacyl-CoA reductase ((S)-3-hydroxyhexacosanoyl-CoA) (R1419), EC 1.1.1.330
   H+_p+1 + 3-oxohexacosanoyl-CoA + NADPH → NADP(+)_C21H28N7O17P3 + (S)-3-hydroxyhexacosanoyl-CoA  (endosomal membrane)
   Genes: COBRAProtein882 [YALI1A06453g]

32. B-hydroxyacyl-CoA dehydratase (trans-hexacos-2-enoyl-CoA) (R1426), EC 4.2.1.74, 4.2.1.134
   (S)-3-hydroxyhexacosanoyl-CoA ⇌ H2O + trans-hexacos-2-enoyl-CoA  (endosomal membrane)
   Genes: YALI1_F15781g [YALI1F15781g]

33. trans-2-enoyl-CoA reductase (n-C26:0CoA) (R1433), EC 1.3.1.93
   H+_p+1 + NADPH + trans-hexacos-2-enoyl-CoA → NADP(+)_C21H28N7O17P3 + hexacosanoyl-CoA  (endosomal membrane)
   Genes: YALI1_A05116g [YALI1A05116g]

34. oleoyl-CoA desaturase (n-C18:1CoA - n-C18:2CoA), ER membrane (R1869), EC 1.14.19.1
   oleoyl-CoA + oxygen + NADH → 2 H2O + NAD + linoleoyl-CoA  (endosomal membrane)
   Genes: YALI1_C07638g [YALI1C07638g]

Genes: YALI1_E19172g, YALI1_B26350g, COBRAProtein882, YALI1_F15781g, YALI1_A05116g, YALI1_C07638g